One subsystem of AGORA 1.03 Clostridium celatum DSM 1785, a genome-scale metabolic model of Clostridium celatum DSM 1785: 4 reactions and 6 genes.

1. Adenine Phosphoribosyltransferase, EC 2.4.2.7, 2.4.2.8
   Adenine + 5-Phospho-alpha-D-ribose 1-diphosphate => AMP + Diphosphate  (cytosol)
   Genes: g.32222.CDS.2278

2. Guanine Phosphoribosyltransferase, EC 2.4.2.22, 2.4.2.7, 2.4.2.8
   Guanine + 5-Phospho-alpha-D-ribose 1-diphosphate => GMP + Diphosphate  (cytosol)
   Genes: g.32222.CDS.2420 or g.32222.CDS.2807

3. Hypoxanthine Phosphoribosyltransferase (Hypoxanthine), EC 2.4.2.8
   Hypoxanthine + 5-Phospho-alpha-D-ribose 1-diphosphate => IMP + Diphosphate  (cytosol)
   Genes: g.32222.CDS.2807 or g.32222.CDS.2420

4. uracil phosphoribosyltransferase, EC 2.4.2.9
   5-Phospho-alpha-D-ribose 1-diphosphate + uracil => Diphosphate + UMP  (cytosol)
   Genes: (g.32222.CDS.1116 or g.32222.CDS.1581) and (g.32222.CDS.1310 or g.32222.CDS.1581 or g.32222.CDS.1116)

Subsystem: Nucleotide salvage pathway